Vitamin B6 metabolism in Collinsella aerofaciens ATCC 25986
Subsystem of AGORA2 Collinsella aerofaciens ATCC 25986, a genome-scale metabolic model of Collinsella aerofaciens ATCC 25986, version 2.01. It holds 8 reactions and 9 genes.

1. Erythrose 4-phosphate dehydrogenase (E4PD), EC 1.2.1.72
   D-Erythrose 4-phosphate + H2O + NAD+ <=> 4-Phospho-D-erythronate + 2 H+ + NADH  (cytosol)
   Genes: 411903.6.1945.peg

2. Erythronate 4-phosphate (4per) dehydrogenase (PERD), EC 1.1.1.290
   4-Phospho-D-erythronate + NAD+ <=> H+ + NADH + 2-Oxo-3-hydroxy-4-phosphobutanoate  (cytosol)
   Genes: 411903.6.1345_4.peg or 411903.6.836_4.peg

3. O-Phospho-4-hydroxy-L-threonine:2-oxoglutarate aminotransferase (OHPBAT), EC 2.6.1.52
   L-glutamate + 2-Oxo-3-hydroxy-4-phosphobutanoate <=> 2-Oxoglutarate + O-Phospho-4-hydroxy-L-threonine  (cytosol)
   Genes: 411903.6.1346.peg

4. 4-Hydroxy-L-threonine synthase (4HTHRS), EC 4.2.3.1
   H2O + O-Phospho-4-hydroxy-L-threonine => 4-Hydroxy-L-threonine + phosphate  (cytosol)
   Genes: 411903.6.peg.825

5. Pyridoxine biosynthesis glutamine amidotransferase (PLPS), EC 2.4.2.-
   Glyceraldehyde 3-phosphate + L-glutamine + D-ribulose 5-phosphate(2-) => L-glutamate + 3 H2O + H+ + phosphate + Pyridoxal 5-phosphate  (cytosol)
   Genes: 411903.6.peg.493 and 411903.6.peg.494

6. Pyridoxamine Kinase (PYDAMK), EC 2.7.1.35
   ATP + Pyridoxamine => ADP + H+ + Pyridoxamine 5-phosphate  (cytosol)
   Genes: 411903.6.peg.1550

7. Pyridoxal Kinase (PYDXK), EC 2.7.1.35
   ATP + Pyridoxal => ADP + H+ + Pyridoxal 5-phosphate  (cytosol)
   Genes: 411903.6.1550_11.peg

8. Pyridoxine Kinase (PYDXNK), EC 2.7.1.35
   ATP + Pyridoxine => ADP + H+ + Pyridoxine 5-phosphate  (cytosol)
   Genes: 411903.6.peg.1550

Genes: 411903.6.peg.825, 411903.6.1945.peg, 411903.6.1346.peg, 411903.6.1345_4.peg, 411903.6.836_4.peg, 411903.6.peg.493, 411903.6.peg.494, 411903.6.peg.1550, 411903.6.1550_11.peg